Cardiolipin Biosynthesis CL(i-12:0/i-16:0/a-17:0/i-18:0) (SMP0052421, PW053329)

Organism: Homo sapiens
Category: Disease

Summary:
Cardiolipin (CL) is an important component of the inner mitochondrial membrane where it constitutes about 20% of the total lipid composition. It is essential for the optimal function of numerous enzymes that are involved in mitochondrial energy metabolism. (Wikipedia) Cardiolipin biosynthesis occurs mainly in the mitochondria, but there also exists an alternative synthesis route for CDP-diacylglycerol that takes place in the endoplasmic reticulum. This second route may supplement this pathway. All membrane-localized enzymes are coloured dark green in the image. First, dihydroxyacetone phosphate (or glycerone phosphate) from glycolysis is used by the cytosolic enzyme glycerol-3-phosphate dehydrogenase [NAD(+)] to synthesize sn-glycerol 3-phosphate. Second, the mitochondrial outer membrane enzyme glycerol-3-phosphate acyltransferase esterifies an acyl-group to the sn-1 position of sn-glycerol 3-phosphate to form 1-acyl-sn-glycerol 3-phosphate (lysophosphatidic acid or LPA). Third, the enzyme 1-acyl-sn-glycerol-3-phosphate acyltransferase converts LPA into phosphatidic acid (PA or 1,2-diacyl-sn-glycerol 3-phosphate) by esterifying an acyl-group to the sn-2 position of the glycerol backbone. PA is then transferred to the inner mitochondrial membrane to continue cardiolipin synthesis. Fourth, magnesium-dependent phosphatidate cytidylyltransferase catalyzes the conversion of PA into CDP-diacylglycerol. Fifth, CDP-diacylglycerol--glycerol-3-phosphate 3-phosphatidyltransferase synthesizes phosphatidylglycerophosphate (PGP). Sixth, phosphatidylglycerophosphatase and protein-tyrosine phosphatase dephosphorylates PGP to form phosphatidylglycerol (PG). Last, cardiolipin synthase catalyzes the synthesis of cardiolipin by transferring a phosphatidyl group from a second CDP-diacylglycerol to PG. It requires a divalent metal cation cofactor. Newly synthesized cardiolipins undergo remodeling, a process carried out by the enzyme tafazzin. A mutated tafazzin gene disrupts this post-synthetic remodeling and causes Barth syndrome (BTHS), an X-linked human disease (PMID: 16973164). BTHS patients seem to lack acyl specificity and consequently, many potential cardiolipin species can exist (PMID: 16226238).

Steps:
1. NADH + Dihydroxyacetone phosphate + Hydrogen Ion => NAD + Glycerol 3-phosphate; catalysed by Glycerol-3-phosphate dehydrogenase [NAD(+)], cytoplasmic (GPD1)
2. Isododecanoyl-CoA + Glycerol 3-phosphate => Coenzyme A + LPA(i-12:0/0:0); catalysed by Glycerol-3-phosphate acyltransferase 1, mitochondrial (GPAM)
3. LPA(i-12:0/0:0) + Isohexadecanoyl-CoA => Coenzyme A + PA(i-12:0/i-16:0); catalysed by 1-acyl-sn-glycerol-3-phosphate acyltransferase epsilon (AGPAT5)
4. Cytidine triphosphate + PA(i-12:0/i-16:0) => CDP-DG(i-12:0/i-16:0) + Pyrophosphate; catalysed by Phosphatidate cytidylyltransferase 2 (CDS2); EC 2.7.7.41
5. CDP-DG(i-12:0/i-16:0) + Glycerol 3-phosphate => Cytidine monophosphate + PGP(i-12:0/i-16:0); catalysed by CDP-diacylglycerol--glycerol-3-phosphate 3-phosphatidyltransferase, mitochondrial (PGS1); EC 2.7.8.5
6. Water + PGP(i-12:0/i-16:0) => PG(i-12:0/i-16:0) + Phosphate; catalysed by Phosphatidylglycerophosphatase and protein-tyrosine phosphatase 1 (PTPMT1)
7. CDP-DG(a-17:0/i-18:0) + PG(i-12:0/i-16:0) => Cytidine monophosphate + CL(i-12:0/i-16:0/a-17:0/i-18:0); catalysed by Cardiolipin synthase (CRLS1)

Linked pathways:
Glycolysis via Dihydroxyacetone phosphate

Proteins:
Phosphatidate cytidylyltransferase 2 (CDS2, O95674); Cardiolipin synthase (CRLS1, Q9UJA2); CDP-diacylglycerol--glycerol-3-phosphate 3-phosphatidyltransferase, mitochondrial (PGS1, Q32NB8); Glycerol-3-phosphate acyltransferase 1, mitochondrial (GPAM, Q9HCL2); Glycerol-3-phosphate dehydrogenase [NAD(+)], cytoplasmic (GPD1, P21695); Phosphatidylglycerophosphatase and protein-tyrosine phosphatase 1 (PTPMT1, Q8WUK0); 1-acyl-sn-glycerol-3-phosphate acyltransferase epsilon (AGPAT5, Q9NUQ2)

Metabolites:
CDP-DG(a-17:0/i-18:0); CDP-DG(i-12:0/i-16:0); CL(i-12:0/i-16:0/a-17:0/i-18:0); Coenzyme A; Cytidine monophosphate; Cytidine triphosphate; Dihydroxyacetone phosphate; Glycerol 3-phosphate; Hydrogen Ion; Isododecanoyl-CoA; Isohexadecanoyl-CoA; LPA(i-12:0/0:0); NAD; NADH; PA(i-12:0/i-16:0); PG(i-12:0/i-16:0); PGP(i-12:0/i-16:0); Phosphate; Pyrophosphate; Water

References:
PMID 16678169, PMID 21173190, PMID 22409430, PMID 18238778, PMID 16460752, PMID 24549054, PMID 7772607, PMID 14702039, PMID 17974005